ROS detoxification in Escherichia coli 99 0814
Subsystem of AGORA2 Escherichia coli 99 0814, a genome-scale metabolic model of Escherichia coli 99 0814, version 2.01. It holds 3 reactions and 13 genes.

reaction | equation | compartment | EC | gene rule | PMID
SPODM: Superoxide Dismutase | 2 proton + 2 superoxide => Hydrogen peroxide + O2 | cytosol | 1.15.1.1 | BC51_RS02550 or (BC51_RS13785 or WP_000007283.1) or (BC51_RS17615 or BC51_RS13830) or WP_001297064.1 or WP_001296937.1 | -
THIORDXi: hydrogen peroxide reductase (thioredoxin) | Hydrogen peroxide + Reduced thioredoxin => 2 Water + Oxidized thioredoxin | cytosol | 1.11.1.7 | BC51_RS03160 or WP_001685195.1 | -
r0010: Hydrogen-Peroxide:Hydrogen-Peroxide Oxidoreductase Ec:1.11.1.6 | 2 Hydrogen peroxide => 2 Water + O2 | cytosol | 1.11.1.6 | (WP_000488340.1 or BC51_RS21765 or BC51_RS19505 or BC51_RS13405) or (BC51_RS19505 or BC51_RS21765 or WP_000488340.1 or BC51_RS13405) | -